One subsystem of Path2Models BMID000000142762, a genome-scale metabolic model of Neisseria meningitidis serogroup C (strain 8013): 5 reactions and 7 genes.
The model assigns no subsystems; reactions are grouped by the KEGG pathway of their KEGG reaction, so a group may be only a fragment of its pathway. Arrows are two-way because the pipeline did not curate directions.

- H2O + citraconate(2-) ⇌ D-erythro-3-methylmalate(2-) in the intracellular. R03898 (EC 4.2.1.35), encoded by NMV_1149 or NMV_1151. KEGG R03898.
- NADH(2-) + CO(2) + 2-oxobutanoate ⇌ D-erythro-3-methylmalate(2-) + NAD(+) in the intracellular. (2R,3S)-3-methylmalate:NAD+ oxidoreductase (EC 1.1.1.85, 1.1.1.n5), encoded by NMV_1147. KEGG R00994.
- H2O + citraconate(2-) ⇌ D-citramalate(2-) in the intracellular. (R)-2-Methylmalate hydro-lyase (EC 4.2.1.35), encoded by NMV_1149 or NMV_1151. KEGG R03896.
- H(+) + 2 pyruvate ⇌ CO(2) + 2-acetyllactate in the intracellular. pyruvate:pyruvate acetaldehydetransferase (decarboxylating) (EC 2.2.1.6, 4.1.3.18), encoded by NMV_0823 or NMV_0824. KEGG R00006, R00226.
- CoA + itaconate(2-) + ATP ⇌ itaconyl-CoA(5-) + ADP + phosphate in the intracellular. Itaconate:CoA ligase (ADP-forming) (EC 6.2.1.5), encoded by NMV_1434 or NMV_1435. KEGG R02404.

Subsystem: C5-Branched dibasic acid metabolism